# Cardiolipin Biosynthesis CL(16:0/19:1(9Z)/16:0/19:1(9Z)) (SMP0668815)

Organism: Escherichia coli (strain SMS-3-5 / SECEC)
Category: Metabolite Pathway / Metabolic
Propagated by homology from SMP0631162

## Description
Phospholipids are membrane components in E. coli. The major phospholipids of E. coli are phosphatidylethanolamine, phosphatidylglycerol, and cardiolipin. All phospholipids contain sn-glycerol-3-phosphate esterified with fatty acids at the sn-1 and sn-2 positions. The reaction starts from a glycerone phosphate (dihydroxyacetone phosphate) produced in glycolysis. The glycerone phosphate is transformed into an sn-glycerol 3-phosphate (glycerol 3 phosphate) by NADPH-driven glycerol-3-phosphate dehydrogenase. sn-Glycerol 3-phosphate is transformed to a 1-acyl-sn-glycerol 3-phosphate (lysophosphatidic acid). This can be achieved by an sn-glycerol-3-phosphate acyltransferase that interacts either with a long-chain acyl-CoA or with an acyl-[acp]. The 1-acyl-sn-glycerol 3-phosphate is transformed into a 1,2-diacyl-sn-glycerol 3-phosphate (phosphatidic acid) through a 1-acylglycerol-3-phosphate O-acyltransferase. This compound is then converted into a CPD-diacylglycerol through a CTP phosphatidate cytididyltransferase. CPD-diacylglycerol can be transformed either into an L-1-phosphatidylserine or an L-1-phosphatidylglycerol-phosphate through a phosphatidylserine synthase or a phosphatidylglycerophosphate synthase, respectively. The L-1-phosphatidylserine transforms into L-1-phosphatidylethanolamine through a phosphatidylserine decarboxylase. On the other hand, L-1-phosphatidylglycerol-phosphate gets transformed into an L-1-phosphatidyl-glycerol through a phosphatidylglycerophosphatase. These 2 products combine to produce a cardiolipin and an ethanolamine. The L-1 phosphatidyl-glycerol can also interact with cardiolipin synthase resulting in a glycerol and a cardiolipin.

## References
PMID 18708504